One subsystem of KBase model GCF_001042695.1, a genome-scale metabolic model of Scardovia inopinata JCM 12537: 10 reactions and 4 genes.
The model file names no subsystems; reactions are grouped by the subsystem or pathway that their identifiers have in BiGG, VMH, KEGG or MetaCyc, so a group may be only a fragment of its pathway.

reaction | equation | compartment | EC | gene rule | PMID
(R)-Mevalonate:NADP+ oxidoreductase (CoA acylating) | 2 NADPH + 2 H+ + HMG-CoA → 2 NADP + CoA + Mevalonic acid | cytosol | 1.1.1.34 | - | -
ATP:(R)-mevalonate 5-phosphotransferase | ATP + Mevalonic acid ⇌ ADP + H+ + 5-phosphomevalonate | cytosol | 2.7.1.36 | SCIP_RS07365 | -
ATP:(R)-5-phosphomevalonate phosphotransferase | ATP + H+ + 5-phosphomevalonate → ADP + 5-diphosphomevalonate | cytosol | 2.7.4.2 | - | -
ATP:(R)-5-diphosphomevalonate carboxy-lyase (adding ATP; isopentenyl-diphosphate-forming) | ATP + 5-diphosphomevalonate → ADP + Phosphate + CO2 + Isopentenyldiphosphate | cytosol | 4.1.1.33 | SCIP_RS07360 | -
trans,trans-Farnesyl-diphosphate:isopentenyl-diphosphate farnesyltranstransferase | Isopentenyldiphosphate + Farnesyldiphosphate → PPi + H+ + Geranylgeranyl diphosphate | cytosol | 2.5.1.29 | SCIP_RS03920 | -
Isopentenyl-diphosphate delta3-delta2-isomerase | Isopentenyldiphosphate ⇌ DMAPP | cytosol | 5.3.3.2 | SCIP_RS07340 | -
Dimethylallyl-diphosphate:isopentenyl-diphosphate | Isopentenyldiphosphate + DMAPP → PPi + H+ + Geranyldiphosphate | cytosol | 2.5.1.1 | SCIP_RS03920 | -
Geranyl-diphosphate:isopentenyl-diphosphate geranyltrans-transferase | Isopentenyldiphosphate + Geranyldiphosphate → PPi + H+ + Farnesyldiphosphate | cytosol | 2.5.1.10 | SCIP_RS03920 | -
(2E,6E)-farnesyl-diphosphate:isopentenyl-diphosphate farnesyltranstransferase (adding 3 isopentenyl units) | 3 Isopentenyldiphosphate + Farnesyldiphosphate → 3 PPi + 3 H+ + all-trans-Hexaprenyl diphosphate | cytosol | 2.5.1.83 | - | -
Undecaprenyl diphosphate synthase | 8 Isopentenyldiphosphate + Farnesyldiphosphate → 8 PPi + 8 H+ + Bactoprenyl diphosphate | cytosol | 2.5.1.31 | - | -

Subsystem: Terpenoid backbone biosynthesis